One subsystem of Bacteroides xylanisolvens SD CC 1b (cgj-tang/MAMBO_MCMC_run), a genome-scale metabolic model of Bacteroides xylanisolvens SD CC 1b: 59 reactions and 34 genes.
The model file names no subsystems; reactions are grouped by the subsystem or pathway that their identifiers have in BiGG, VMH, KEGG or MetaCyc, so a group may be only a fragment of its pathway.

1. 2-Oxobutanoate transport via proton symport, reversible
   2-Oxobutanoate [extracellular] + proton [extracellular] <=> 2-Oxobutanoate [cytosol] + proton [cytosol]

2. 4-Hydroxybenzoate transport via proton symport
   4-hydroxybenzoate [extracellular] + proton [extracellular] <=> 4-hydroxybenzoate [cytosol] + proton [cytosol]

3. acgam[c] transport via proton symport
   N-acetyl-D-glucosamine [extracellular] + proton [extracellular] <=> N-acetyl-D-glucosamine [cytosol] + proton [cytosol]

4. acetate transporter
   acetate [extracellular] <=> acetate [cytosol]

5. adenosine transport CNT3
   Adenosine [extracellular] + proton [extracellular] <=> Adenosine [cytosol] + proton [cytosol]
   Genes: 0000000.0.peg.122 [g55]

6. L-arganine reversible transport via proton symport
   L-argininium(1+) [extracellular] + proton [extracellular] <=> L-argininium(1+) [cytosol] + proton [cytosol]

7. Biotin transport via ABC system
   ATP [cytosol] + Biotin [extracellular] + Water [cytosol] => ADP [cytosol] + Biotin [cytosol] + proton [cytosol] + hydrogenphosphate [cytosol]

8. Cob(1)alamin transport via ABC system, EC 3.6.3.33
   ATP [cytosol] + Cob(I)alamin [extracellular] + Water [cytosol] => ADP [cytosol] + Cob(I)alamin [cytosol] + proton [cytosol] + hydrogenphosphate [cytosol]
   Genes: 0000000.0.peg.55 [g56] and 0000000.0.peg.56 [g57]

9. Chitobiose transport via ABC system
   ATP [cytosol] + N,N-diacetylchitobiose [extracellular] + Water [cytosol] => ADP [cytosol] + N,N-diacetylchitobiose [cytosol] + proton [cytosol] + hydrogenphosphate [cytosol]

10. CO2 transporter via diffusion
   carbon dioxide [extracellular] <=> carbon dioxide [cytosol]

11. cytidine transport in via proton symport, reversible
   Cytidine [extracellular] + proton [extracellular] <=> Cytidine [cytosol] + proton [cytosol]
   Genes: 0000000.0.peg.122 [g55]

12. deoxyadenosine transport in via proton symport reversible
   2-deoxyadenosine [extracellular] + proton [extracellular] <=> 2-deoxyadenosine [cytosol] + proton [cytosol]
   Genes: 0000000.0.peg.122 [g55]

13. deoxycytidine transport in via proton symport reversible
   Deoxycytidine [extracellular] + proton [extracellular] <=> Deoxycytidine [cytosol] + proton [cytosol]
   Genes: 0000000.0.peg.122 [g55]

14. Fatty acid (dodecanoate) transport via facilitated irreversible diffusion
   laurate [extracellular] <=> laurate [cytosol]

15. deoxyguanosine transport in via proton symport
   Deoxyguanosine [extracellular] + proton [extracellular] => Deoxyguanosine [cytosol] + proton [cytosol]
   Genes: 0000000.0.peg.122 [g55]

16. deoxyinosine transport in via proton symport
   Deoxyinosine [extracellular] + proton [extracellular] => Deoxyinosine [cytosol] + proton [cytosol]
   Genes: 0000000.0.peg.122 [g55]

17. deoxyuridine transport in via proton symport
   Deoxyuridine [extracellular] + proton [extracellular] => Deoxyuridine [cytosol] + proton [cytosol]
   Genes: 0000000.0.peg.122 [g55]

18. D-lactate transport via proton symport
   proton [extracellular] + (R)-lactate [extracellular] <=> proton [cytosol] + (R)-lactate [cytosol]

19. formate transport via diffusion
   Formate [extracellular] <=> Formate [cytosol]

20. D-galactose transport  via proton symport, EC 2.4.1.92
   D-Galactose [extracellular] + 2 proton [extracellular] <=> D-Galactose [cytosol] + 2 proton [cytosol]
   Genes: 0000000.0.peg.2060 [g121]

21. Glycoaldehydye reversible transport
   glycolaldehyde [extracellular] <=> glycolaldehyde [cytosol]

22. hydrolysis of Glycylleucine in the small intestine for cellular uptake, EC 3.4.11.2
   Glycylleucine + Water <=> Glycine + L-leucine  (cytosol)
   Genes: (0000000.0.peg.2106 [g89] and 0000000.0.peg.4382 [g90]) or 0000000.0.peg.213 [g91] or 0000000.0.peg.777 [g92] or 0000000.0.peg.809 [g93]

23. hydrolysis of Prolylglycine in the small intestine for cellular uptake, EC 3.4.13.18
   Glycylproline + Water <=> Glycine + L-proline  (cytosol)
   Genes: (0000000.0.peg.2106 [g89] and 0000000.0.peg.4382 [g90]) or 0000000.0.peg.213 [g91] or 0000000.0.peg.777 [g92] or 0000000.0.peg.809 [g93]

24. proline transporter
   Sodium [extracellular] + L-proline [extracellular] <=> Sodium [cytosol] + L-proline [cytosol]
   Genes: 0000000.0.peg.3029 [g640]

25. guanosine transport in via proton symport reversible
   Guanosine [extracellular] + proton [extracellular] <=> Guanosine [cytosol] + proton [cytosol]
   Genes: 0000000.0.peg.122 [g55]

26. H2O transport via diffusion
   Water [extracellular] <=> Water [cytosol]

27. fatty acid transport via diffusion
   Hexadecanoate (n-C16:0) [extracellular] <=> Hexadecanoate (n-C16:0) [cytosol]

28. Mercury (Hg+2) ABC transporter
   ATP [cytosol] + Water [cytosol] + Hg2+ [cytosol] => ADP [cytosol] + proton [cytosol] + Hg2+ [extracellular] + hydrogenphosphate [cytosol]
   Genes: 0000000.0.peg.1970 [g182] or 0000000.0.peg.4373 [g183]

29. Indole transport via proton symport, reversible
   proton [extracellular] + Indole [extracellular] <=> proton [cytosol] + Indole [cytosol]

30. Isobutyrate transport via proton symport
   proton [extracellular] + Isobutyrate, 2-Methylpropanoate [extracellular] <=> proton [cytosol] + Isobutyrate, 2-Methylpropanoate [cytosol]

31. Isocaproate transport via proton symport
   proton [extracellular] + Isocaproate [extracellular] <=> proton [cytosol] + Isocaproate [cytosol]

32. Isovalerate transport via proton symport
   proton [extracellular] + Isovalerate, 3-Methylbutanoate [extracellular] <=> proton [cytosol] + Isovalerate, 3-Methylbutanoate [cytosol]

33. L-lactate reversible transport via proton symport
   proton [extracellular] + (S)-lactate [extracellular] <=> proton [cytosol] + (S)-lactate [cytosol]
   Genes: 0000000.0.peg.4048 [g477]

34. L-methionine reversible transport via proton symport
   proton [extracellular] + L-methionine [extracellular] <=> proton [cytosol] + L-methionine [cytosol]

35. Nicotinic acid transport by proton symport reversible
   proton [cytosol] + Nicotinate [cytosol] <=> proton [extracellular] + Nicotinate [extracellular]

36. sodium proton antiporter (H:NA is 1:1)
   proton [extracellular] + Sodium [cytosol] <=> proton [cytosol] + Sodium [extracellular]
   Genes: 0000000.0.peg.4613 [g537] or 0000000.0.peg.4613 [g537] or 0000000.0.peg.679 [g538] or 0000000.0.peg.679 [g538] or 0000000.0.peg.775 [g539]

37. o2 transport (diffusion), EC 3.1.3.5
   O2 [extracellular] <=> O2 [cytosol]

38. fatty acid transport via diffusion
   octadecanoate (n-C18:0) [extracellular] <=> octadecanoate (n-C18:0) [cytosol]

39. Lead (Pb+2) ABC transporter
   ATP [cytosol] + Water [cytosol] + Lead [cytosol] => ADP [cytosol] + proton [cytosol] + Lead [extracellular] + hydrogenphosphate [cytosol]
   Genes: 0000000.0.peg.1970 [g182] or 0000000.0.peg.4373 [g183]

40. PIt6b, EC 3.2.1.18
   proton [extracellular] + hydrogenphosphate [extracellular] <=> proton [cytosol] + hydrogenphosphate [cytosol]
   Genes: 0000000.0.peg.2355 [g616] or 0000000.0.peg.4343 [g617]

41. PIt7ir
   3 Sodium [extracellular] + hydrogenphosphate [extracellular] => 3 Sodium [cytosol] + hydrogenphosphate [cytosol]
   Genes: 0000000.0.peg.791 [g618] and 0000000.0.peg.792 [g619]

42. Propionate transport via proton symport reversible
   proton [cytosol] + propionate [cytosol] <=> proton [extracellular] + propionate [extracellular]

43. Diphosphate export via proton symport
   proton [cytosol] + Diphosphate [cytosol] => proton [extracellular] + Diphosphate [extracellular]
   Genes: 0000000.0.peg.2355 [g616] or 0000000.0.peg.4343 [g617]

44. pyridoxamine transport via diffusion, EC 4.2.3.12
   Pyridoxamine [extracellular] <=> Pyridoxamine [cytosol]
   Genes: 702447.3.peg.1479 [g275]

45. pyridoxine transport via diffusion, EC 3.4.2.1
   Pyridoxine [extracellular] <=> Pyridoxine [cytosol]
   Genes: 702447.3.peg.1479 [g275]

46. Pyridoxal transport, EC 3.4.2.1
   Pyridoxal [extracellular] <=> Pyridoxal [cytosol]
   Genes: 702447.3.peg.1479 [g275]

47. L-rhamnose transport via proton symport
   proton [extracellular] + L-Rhamnose [extracellular] <=> proton [cytosol] + L-Rhamnose [cytosol]
   Genes: 0000000.0.peg.2810 [g665]

48. stachyose transport via ABC system (import)
   ATP [cytosol] + Water [cytosol] + Stachyose [extracellular] => ADP [cytosol] + proton [cytosol] + hydrogenphosphate [cytosol] + Stachyose [cytosol]

49. succinate transport via proton symport
   proton [extracellular] + Succinate [extracellular] <=> proton [cytosol] + Succinate [cytosol]

50. thymidine transport in via proton symport reversible
   proton [extracellular] + Thymidine [extracellular] <=> proton [cytosol] + Thymidine [cytosol]
   Genes: 0000000.0.peg.122 [g55]

51. tetradecanoate (transport)
   tetradecanoate (n-C14:0) [extracellular] <=> tetradecanoate (n-C14:0) [cytosol]

52. Urea transport via facilitate diffusion, EC 2.7.4.14
   Urea [extracellular] <=> Urea [cytosol]

53. uridine transport in via proton symport reversible
   proton [extracellular] + Uridine [extracellular] <=> proton [cytosol] + Uridine [cytosol]
   Genes: 0000000.0.peg.122 [g55]

54. D-xylose reversible transport, EC 1.1.1.204
   aldehydo-D-xylose [extracellular] <=> aldehydo-D-xylose [cytosol]
   Genes: 0000000.0.peg.2060 [g121] or 0000000.0.peg.2709 [g763]

55. Major Facilitator(MFS) TCDB:2.A.1.14.6
   Chloride [extracellular] <=> Chloride [cytosol]
   Genes: 0000000.0.peg.417 [g878]

56. cadmium transport out via antiport, reversible
   Cadmium [cytosol] + proton [extracellular] + potassium [extracellular] <=> Cadmium [extracellular] + proton [cytosol] + potassium [cytosol]
   Genes: 0000000.0.peg.4179 [g184]

57. potassium transport via uniport reversible (facilitated diffusion)
   potassium [extracellular] <=> potassium [cytosol]
   Genes: 0000000.0.peg.4594 [g431]

58. potassium proton antiporter irreversible
   proton [extracellular] + potassium [cytosol] => proton [cytosol] + potassium [extracellular]
   Genes: (0000000.0.peg.169 [g432] and 0000000.0.peg.170 [g433]) or 0000000.0.peg.2374 [g434] or (0000000.0.peg.3569 [g435] and 0000000.0.peg.3570 [g436])

59. H+/K+ gastric/non-gastric P-ATPase and ABC ATPase, EC 3.6.3.10
   ATP [cytosol] + Water [cytosol] + potassium [extracellular] => ADP [cytosol] + proton [extracellular] + potassium [cytosol] + hydrogenphosphate [cytosol]
   Genes: 0000000.0.peg.2210 [g398] and 0000000.0.peg.2211 [g399] and 0000000.0.peg.2212 [g400]

Subsystem: Transport, extracellular